Phospholipid Biosynthesis in Saccharomyces cerevisiae S288C
Subsystem of iMM904_NADcorrected_1127_FTHFLm_Rintala_Aerobic (tlawrence3/Tasmanian-Devil), a genome-scale metabolic model of Saccharomyces cerevisiae S288C. It holds 30 reactions and 29 genes.

reaction | equation | compartment | EC | gene rule | PMID
Choline kinase | ATP + Choline => ADP + Choline_phosphate + H | cytoplasm | 2.7.1.32 | CKI1 [YLR133W] | -
choline phosphate cytididyltransferase | Choline_phosphate + CTP + H => CDPcholine + Diphosphate | cytoplasm | 2.7.7.15 | PCT1 [YGR202C] | -
diacylglycerol cholinephosphotransferase yeast specific | 0.01 1 2 Diacylglycerol yeast specific + CDPcholine => CMP + H + 0.01 Phosphatidylcholine yeast specific | cytoplasm | - | CPT1 [YNL130C] or EPT1 [YHR123W] | -
CDP Diacylglycerol synthetase yeast specific mitochondrial | CTP + H + 0.01 Phosphatidate yeast specific <=> 0.01 CDPdiacylglycerol yeast specific + Diphosphate | mitochondrion | - | CDS1 [YBR029C] | -
phosphatidylserine synthase yeast specific mitochondrial | 0.01 CDPdiacylglycerol yeast specific + L_Serine <=> CMP + H + 0.01 phosphatidylserine yeast specific | mitochondrion | - | CHO1 [YER026C] | -
phosphatidylserine decarboxylase yeast specific mitochondrial | H + 0.01 phosphatidylserine yeast specific => CO2 + 0.01 phosphatidylethanolamine yeast specific | mitochondrion | - | PSD1 [YNL169C] | -
Ethanolamine kinase | ATP + Ethanolamine => ADP + Ethanolamine_phosphate + H | cytoplasm | 2.7.1.82 | EKI1 [YDR147W] | -
phosphoethanolamine cytidyltransferase | CTP + Ethanolamine_phosphate + H => CDPethanolamine + Diphosphate | cytoplasm | 2.7.7.14 | ECT1 [YGR007W] | -
Ethanolaminephosphotransferase yeast specific | 0.01 1 2 Diacylglycerol yeast specific + CDPethanolamine <=> CMP + H + 0.01 phosphatidylethanolamine yeast specific | cytoplasm | - | EPT1 [YHR123W] | -
phosphatidylethanolamine N methyltransferase yeast specific | S Adenosyl L methionine + 0.01 phosphatidylethanolamine yeast specific => S Adenosyl L homocysteine + H + 0.01 Phosphatidyl N methylethanolamine yeast specific | cytoplasm | - | CHO2 [YGR157W] | -
methylene fatty acyl phospholipid synthase yeast specific | S Adenosyl L methionine + 0.01 Phosphatidyl N methylethanolamine yeast specific => S Adenosyl L homocysteine + H + 0.01 Phosphatidyl N dimethylethanolamine | cytoplasm | - | OPI3 [YJR073C] | -
Phosphatidyl N methylethanolamine N methyltransferase yeast specific | S Adenosyl L methionine + 0.01 Phosphatidyl N dimethylethanolamine => S Adenosyl L homocysteine + H + 0.01 Phosphatidylcholine yeast specific | cytoplasm | - | OPI3 [YJR073C] | -
glycerol 3 phosphate acyltransferase glycerol 3 phosphate yeast specific | 0.02 Decanoyl CoA n C100CoA + 0.06 Dodecanoyl CoA n C120CoA + Glycerol 3 phosphate + 0.17 Hexadecenoyl CoA n C161CoA + 0.09 Octadecynoyl CoA n C182CoA + 0.24 Octadecenoyl CoA n C181CoA + 0.27 Palmitoyl CoA n C160CoA + 0.05 Stearoyl CoA n C180CoA + 0.1 Tetradecanoyl CoA n C140CoA => 0.01 1 Acyl sn glycerol 3 phosphate + Coenzyme_A | cytoplasm | - | GPT2 [YKR067W] or SCT1 [YBL011W] | -
1 Acyl glycerol 3 phosphate acyltransferase yeast specific | 0.01 1 Acyl sn glycerol 3 phosphate + 0.02 Decanoyl CoA n C100CoA + 0.06 Dodecanoyl CoA n C120CoA + 0.17 Hexadecenoyl CoA n C161CoA + 0.09 Octadecynoyl CoA n C182CoA + 0.24 Octadecenoyl CoA n C181CoA + 0.27 Palmitoyl CoA n C160CoA + 0.05 Stearoyl CoA n C180CoA + 0.1 Tetradecanoyl CoA n C140CoA => Coenzyme_A + 0.01 Phosphatidate yeast specific | cytoplasm | - | SLC1 [YDL052C] | -
diacylglycerol pyrophosphate phosphatase yeast specific | H2O + 0.01 Phosphatidate yeast specific => 0.01 1 2 Diacylglycerol yeast specific + Phosphate | cytoplasm | - | LPP1 [YDR503C] or DPP1 [YDR284C] | -
CDP Diacylglycerol synthetase yeast specific | CTP + H + 0.01 Phosphatidate yeast specific <=> 0.01 CDPdiacylglycerol yeast specific + Diphosphate | cytoplasm | - | CDS1 [YBR029C] | -
phosphatidylinositol synthase yeast specific | 0.01 CDPdiacylglycerol yeast specific + myo_Inositol => CMP + H + 0.01 phosphatidyl 1D myo inositol yeast specific | cytoplasm | - | PIS1 [YPR113W] | -
phosphatidylserine synthase yeast specific | 0.01 CDPdiacylglycerol yeast specific + L_Serine <=> CMP + H + 0.01 phosphatidylserine yeast specific | cytoplasm | - | CHO1 [YER026C] | -
phosphatidate kinase yeast specific | ATP + 0.01 Phosphatidate yeast specific => ADP + 0.01 diacylglycerol pyrophosphate yeast specific | cytoplasm | - | - | -
lipid phosphate phosphatase yeast specific | 0.01 diacylglycerol pyrophosphate yeast specific + H2O => H + 0.01 Phosphatidate yeast specific + Phosphate | cytoplasm | - | DPP1 [YDR284C] or LPP1 [YDR503C] | -
glycerol 3 phosphate acyltransferase glycerone phosphate yeast specific | 0.02 Decanoyl CoA n C100CoA + 0.06 Dodecanoyl CoA n C120CoA + Dihydroxyacetone_phosphate + 0.17 Hexadecenoyl CoA n C161CoA + 0.09 Octadecynoyl CoA n C182CoA + 0.24 Octadecenoyl CoA n C181CoA + 0.27 Palmitoyl CoA n C160CoA + 0.05 Stearoyl CoA n C180CoA + 0.1 Tetradecanoyl CoA n C140CoA => 0.01 1 Acyl glycerone 3 phosphate yeast specific + Coenzyme_A | cytoplasm | - | GPT2 [YKR067W] or SCT1 [YBL011W] | -
acyldihydroxyacetonephosphate reductase yeast specific | 0.01 1 Acyl glycerone 3 phosphate yeast specific + H + Nicotinamide adenine dinucleotide phosphate reduced => 0.01 1 Acyl sn glycerol 3 phosphate + NADP+ | cytoplasm | - | AYR1 [YIL124W] | -
Lyso phosphatidylcholine acyltransferase acyltransferase yeast specific | 0.01 1 Acyl sn glycerol 3 phosphocholine yeast specific + 0.02 Decanoyl CoA n C100CoA + 0.06 Dodecanoyl CoA n C120CoA + 0.17 Hexadecenoyl CoA n C161CoA + 0.09 Octadecynoyl CoA n C182CoA + 0.24 Octadecenoyl CoA n C181CoA + 0.27 Palmitoyl CoA n C160CoA + 0.05 Stearoyl CoA n C180CoA + 0.1 Tetradecanoyl CoA n C140CoA => Coenzyme_A + 0.01 Phosphatidylcholine yeast specific | cytoplasm | - | TAZ1 [YPR140W] | -
myo Inositol 1 phosphate synthase | D Glucose 6 phosphate => 1D myo Inositol 1 phosphate | cytoplasm | 5.5.1.4 | INO1 [YJL153C] | -
myo inositol 1 phosphatase | H2O + 1D myo Inositol 1 phosphate => myo_Inositol + Phosphate | cytoplasm | 3.1.3.25 | INM1 [YHR046C] | -
phosphatidylserine decarboxylase yeast specific vacuolar | H + 0.01 phosphatidylserine yeast specific => CO2 + 0.01 phosphatidylethanolamine yeast specific | vacuole | - | PSD2 [YGR170W] | -
1 phosphatidylinositol 3 5 bisphosphate 5 phosphatase yeast specific | H2O + 0.01 1 Phosphatidyl D myo inositol 3 5 bisphosphate yeast specific => Phosphate + 0.01 phosphatidyl 1D myo 3 inositol yeast specific | cytoplasm | - | INP52 [YNL106C] or INP53 [YOR109W] or SAC1 [YKL212W] | -
phosphatidylinositol 3 phosphate 5 kinase yeast specfic | ATP + 0.01 phosphatidyl 1D myo 3 inositol yeast specific => ADP + H + 0.01 1 Phosphatidyl D myo inositol 3 5 bisphosphate yeast specific | cytoplasm | - | FAB1 [YFR019W] | -
1 phosphatidylinositol 4 5 bisphosphate 5 phosphatase yeast specific | H2O + 0.01 1 Phosphatidyl D myo inositol 4 5 bisphosphate yeast specific => Phosphate + 0.01 phosphatidyl 1D myo 4 inositol yeast specific | cytoplasm | - | INP52 [YNL106C] or INP53 [YOR109W] or INP54 [YOL065C] or INP51 [YIL002C] | -
phosphatidylinositol 4 phosphate 5 kinase yeast specfic | ATP + 0.01 phosphatidyl 1D myo 4 inositol yeast specific => ADP + H + 0.01 1 Phosphatidyl D myo inositol 4 5 bisphosphate yeast specific | cytoplasm | - | MSS4 [YDR208W] | -

Genes: AYR1, SLC1, PCT1, CKI1, CPT1, EPT1, LPP1, DPP1, CDS1, EKI1, GPT2, SCT1, TAZ1, OPI3, INM1, INO1, ECT1, CHO2, INP52, INP53, SAC1, FAB1, INP54, INP51, MSS4, PIS1, PSD1, PSD2, CHO1